One subsystem of 397 (emmaatlls/git_repository_emma), a genome-scale metabolic model of an organism or community that the file does not name: 5 reactions and 4 genes.
The model file names no subsystems; reactions are grouped by the subsystem or pathway that their identifiers have in BiGG, VMH, KEGG or MetaCyc, so a group may be only a fragment of its pathway.

reaction | equation | compartment | EC | gene rule | PMID
CTP synthase  NH3 | ATP + Ammonium + UTP → ADP + CTP + 2 H+ + Phosphate | cytosol | 6.3.4.2 | NHOLFE_02337 or NHOLFE_05790 | -
ATP deoxyguanosine 5'-phosphotransferase | ATP + Deoxyguanosine → ADP + DGMP + H+ | cytosol | - | - | -
Deoxyuridine kinase (ATP:Deoxyuridine) | ATP + Deoxyuridine → ADP + DUMP + H+ | cytosol | - | - | -
5-Methylcytosine aminohydrolase | 5-Methylcytosine + H2O + H+ → Ammonium + Thymine | cytosol | 3.5.4.1 | NHOLFE_02022 or NHOLFE_02983 | -
Purine-nucleoside phosphorylase (Deoxyinosine) | Deoxyinosine + Phosphate ⇌ 2-Deoxy-D-ribose 1-phosphate + Hypoxanthine | cytosol | - | - | -

Subsystem: Nucleotide Metabolism